One subsystem of SRR9222354.asm1 (Gibbons-Lab/2021_microbiome_course_data), a genome-scale metabolic model of an organism or community that the file does not name: 7 reactions and 5 genes.
The model file names no subsystems; reactions are grouped by the subsystem or pathway that their identifiers have in BiGG, VMH, KEGG or MetaCyc, so a group may be only a fragment of its pathway.

1. Glycerate kinase
   ATP + (R)-Glycerate => 3-Phospho-D-glycerate + ADP + H+  (cytosol)
   Genes: k79_68_55

2. Glycerophosphodiester phosphodiesterase (Glycerophosphocholine)
   Sn-Glycero-3-phosphocholine + H2O => Choline + Glycerol 3-phosphate + H+  (extracellular space)
   Genes: k79_32_21 or k79_7_16

3. Glycerophosphodiester phosphodiesterase (Glycerophosphoethanolamine)
   Glycerophosphoglycerol + H2O => Glycerol 3-phosphate + Glycerol + H+  (extracellular space)
   Genes: k79_32_21 or k79_7_16

4. Glycerophosphodiester phosphodiesterase (Glycerophosphoserine)
   Glycerophosphoserine + H2O => Glycerol 3-phosphate + H+ + L-Serine  (extracellular space)
   Genes: k79_32_21 or k79_7_16

5. Glycerophosphodiester phosphodiesterase (Glycerophosphoglycerol)
   Glycerophosphoglycerol [extracellular space] + H2O [cytosol] => Glycerol 3-phosphate [cytosol] + Glycerol [cytosol] + H+ [cytosol]
   Genes: k79_32_21 or k79_7_16

6. Glycerol kinase (reversible)
   ATP + Glycerol => ADP + Glycerol 3-phosphate + H+  (cytosol)
   Genes: k79_48_45

7. NAD diphosphatase, peroxisomal
   H2O + Nicotinamide adenine dinucleotide <=> AMP + NMN + 2 H+  (cytosol)
   Genes: k79_19_8

Subsystem: Lipid Metabolism